AGORA2 Bacillus amyloliquefaciens TA208: Nucleotide salvage pathway
Organism: Bacillus amyloliquefaciens TA208
4 reactions and 4 genes.

1. Adenine Phosphoribosyltransferase, EC 2.4.2.7, 2.4.2.8
   Adenine + 5-Phospho-alpha-D-ribose 1-diphosphate -> AMP + Diphosphate  (cytosol)
   Genes: BAMTA208_RS13035

2. Guanine Phosphoribosyltransferase, EC 2.4.2.22, 2.4.2.7, 2.4.2.8
   Guanine + 5-Phospho-alpha-D-ribose 1-diphosphate -> GMP + Diphosphate  (cytosol)
   Genes: BAMTA208_RS00385

3. Hypoxanthine Phosphoribosyltransferase (Hypoxanthine), EC 2.4.2.8
   Hypoxanthine + 5-Phospho-alpha-D-ribose 1-diphosphate -> IMP + Diphosphate  (cytosol)
   Genes: BAMTA208_RS00385

4. uracil phosphoribosyltransferase, EC 2.4.2.9
   5-Phospho-alpha-D-ribose 1-diphosphate + uracil -> Diphosphate + UMP  (cytosol)
   Genes: BAMTA208_RS09135 and (BAMTA208_RS09135 or BAMTA208_RS18035)